AGORA2 Escherichia coli 2848050: Reactions with no subsystem
Organism: Escherichia coli 2848050
41 reactions and 20 genes.

reaction | equation | compartment | EC | gene rule | PMID
ATPS4pp: ATP synthase (four protons for one ATP), periplasmatic | ADP [cytosol] + 4 H+ [periplasm] + phosphate [cytosol] -> ATP [cytosol] + H2O [cytosol] + 3 H+ [cytosol] | several | - | - | -
CYTBDpp: cytochrome oxidase bd (ubiquinol-8: 2 protons), periplasmatic | 2 H+ [cytosol] + 0.5 O2 [cytosol] + Ubiquinol-8 [cytosol] -> H2O [cytosol] + 2 H+ [periplasm] + Ubiquinone-8 [cytosol] | several | - | - | -
FDH2pp: formate dehydrogenase (quinone-8: 2 protons), periplasmatic | Formate [cytosol] + 3 H+ [cytosol] + Ubiquinone-8 [cytosol] -> CO2 [cytosol] + 2 H+ [periplasm] + Ubiquinol-8 [cytosol] | several | - | - | -
FDMO: FMNH2-dependent monooxygenase | Reduced FMN + Isethionic acid + O2 -> FMN + glycolaldehyde + H2O + H+ + Sulfite | cytosol | 1.14.14.5 | EC2848050_RS05140 or WP_000055996.1 | -
FDMO2: FMNH2-dependent monooxygenase (methanesulfonate) | Reduced FMN + methanesulfonate + O2 -> formaldehyde + FMN + H2O + H+ + Sulfite | cytosol | 1.14.14.34, 1.14.14.5, 1.14.14. | EC2848050_RS05140 or WP_000055996.1 | -
FDMO3: FMNH2-dependent monooxygenase (ethanesulfonate) | ethanesulfonate + Reduced FMN + O2 -> Acetaldehyde + FMN + H2O + H+ + Sulfite | cytosol | - | EC2848050_RS05140 or WP_000055996.1 | -
FDMO4: FMNH2-dependent monooxygenase (butanesulfonate) | butanesulfonate + Reduced FMN + O2 -> Butanal + FMN + H2O + H+ + Sulfite | cytosol | 1.14.14.5 | EC2848050_RS05140 or WP_000055996.1 | -
FDMO5: FMN-dependent monooxygenase (hexanesulfonate) | Reduced FMN + hexanesulfonate + O2 -> FMN + H2O + H+ + hexanal + Sulfite | cytosol | - | WP_000055996.1 or EC2848050_RS05140 | -
FDMO6: FMNH2-dependent monooxygenase (sulfoacetate) | Reduced FMN + O2 + sulfoacetate -> FMN + glyoxylate + H2O + H+ + Sulfite | cytosol | - | WP_000055996.1 or EC2848050_RS05140 | -
FE2DH: Fe2 NAD oxidoreductase | 2 Fe2+ + H+ + NAD+ <-> 2 Fe3+ + NADH | cytosol | - | EC2848050_RS04435 | -
bio1 | 0.0079397 10-Formyltetrahydrofolate + 0.0079397 2-Demethylmenaquinone 8 + 0.0079397 5-Methyltetrahydrofolate + 0.0079397 acyl carrier protein + 0.0018061 Peptidoglycan polymer (n subunits) + 0.0079397 Adenosylcobalamin + 0.26756 L-alanine + 0.0079397 S-Adenosyl-L-methionine + 0.1934 L-arginine + 0.14833 L-asparagine + 0.14833 L-aspartate + 41.2914 ATP + 0.0079397 calcium(2+) + 0.0079397 Chloride + 0.0085871 cardiolipin (tetraoctadecanoyl, n-C18:0) + 0.0085871 cardiolipin (14-methyl-hexadecanoyl, anteiso-C17) + 0.0085871 cardiolipin (15-methyl-hexadecanoyl, iso-C17) + 0.0079397 CoA + 0.0079397 Co2+ + 0.025039 core oligosaccharide lipid A + 0.026124 CTP + 0.0079397 Cu2+ + 0.056954 L-cysteine + 0.013329 dATP + 0.013544 dCTP + 0.013544 dGTP + DNA replication + 0.02504 dTDP-L-rhamnose + 0.013329 dTTP + 0.0079397 FAD + 0.0079397 Fe2+ + 0.0079397 Fe3+ + 0.261 L-glutamine + 0.261 L-glutamate + 0.40933 Glycine + 0.0079397 Reduced glutathione + 0.042403 GTP + 41.257 H+ + 0.081948 L-histidine + 0.27043 L-isoleucine + 0.0079397 potassium + 0.02504 KDO(2)-lipid IV(A) with laurate + 0.34746 L-leucine + 0.3237 L-lysine + 0.1135 L-methionine + 0.0079397 magnesium + 0.0079397 Mn2+ + 0.0079397 Menaquinone 8 + 0.0079397 NAD+ + 0.0079397 NADP+ + 0.0085871 phosphatidylethanolamine (dioctadecanoyl, n-C18:0) + 0.0085871 Phosphatidylethanolamine (14-methyl-hexadecanoyl, anteiso-C17) + 0.0085871 Phosphatidylethanolamine (15-methyl-hexadecanoyl, iso-C17) + 0.0085871 Phosphatidylglycerol (dioctadecanoyl, n-C18:0) + 0.0085871 Phosphatidylglycerol (14-methyl-hexadecanoyl, anteiso-C17) + 0.0085871 Phosphatidylglycerol (15-methyl-hexadecanoyl, iso-C17) + 0.17619 L-phenylalanine + 0.0079397 Protoheme + 0.16103 L-proline + Protein biosynthesis + 0.0079397 Putrescine + 0.0079397 Pyridoxal 5-phosphate + 0.0079397 Ubiquinone-8 + 0.0079397 Riboflavin + RNA transcription + 0.21675 L-serine + 0.0079397 Siroheme + 0.0079397 sulfate + 0.0079397 Spermidine + 0.0079397 5,6,7,8-Tetrahydrofolate + 0.0079397 Thiamine diphosphate + 0.18684 L-threonine + 0.054496 L-tryptophan + 0.11104 L-tyrosine + 0.0018061 Undecaprenyl diphosphate + 0.028225 UTP + 0.30772 L-valine + 0.0079397 Zinc -> 0.0072242 Peptidoglycan polymer (n-1 subunits) + 41.257 ADP + 0.0079397 apoprotein + Produced biomass + 0.0079397 Cobinamide + 0.0079397 5,6-Dimethylbenzimidazole + 45.354 H2O + 41.2491 phosphate + 0.18489 Diphosphate | cytosol | - | - | -
FLVRx: flavin reductase (NAD) | H+ + NADH + Riboflavin -> NAD+ + Reduced riboflavin | cytosol | 1.5.1.36, 1.5.1.41 | EC2848050_RS03015 | -
FRDO: frdo | Reduced ferredoxin + NADP+ -> Oxidized ferredoxin + H+ + NADPH | cytosol | 1.18.1.2 | WP_001716626.1 or EC2848050_RS21770 or WP_000796320.1 | -
HYD4: hydrogen:ferredoxin oxidoreductase | Reduced ferredoxin -> Oxidized ferredoxin + Hydrogen | cytosol | 1.12.7.2 | - | -
HYD1pp: hydrogenase (ubiquinone-8: 2 protons), periplasmatic | Hydrogen [cytosol] + 2 H+ [cytosol] + Ubiquinone-8 [cytosol] -> 2 H+ [periplasm] + Ubiquinol-8 [cytosol] | several | - | - | -
HYD2pp: Hydrogenase (menaquinone8: 2 protons), periplasmatic | Hydrogen [cytosol] + 2 H+ [cytosol] + Menaquinone 8 [cytosol] -> 2 H+ [periplasm] + Menaquinol 8 [cytosol] | several | - | - | -
CYOmqpp: Cytochrome oxidase, proton pump (Menaquinol), periplasmatic | 4 H+ [cytosol] + Menaquinol 8 [cytosol] + 0.5 O2 [cytosol] -> H2O [cytosol] + 4 H+ [periplasm] + Menaquinone 8 [cytosol] | several | - | - | -
NADH10: NADH dehydrogenase (menaquinone-8 & 0 protons) | H+ + Menaquinone 8 + NADH -> Menaquinol 8 + NAD+ | cytosol | 1.6.5.3 | EC2848050_RS06160 or WP_001716872.1 or WP_000211045.1 | -
CYTBD2pp: cytochrome oxidase bd (menaquinol-8: 2 protons), periplasmatic | 2 H+ [cytosol] + Menaquinol 8 [cytosol] + 0.5 O2 [cytosol] -> H2O [cytosol] + 2 H+ [periplasm] + Menaquinone 8 [cytosol] | several | - | - | -
DMSOR1: Dimethyl sulfoxide reductase (Menaquinol 8) | Dimethyl sulfoxide + Menaquinol 8 -> Dimethyl sulfide + H2O + Menaquinone 8 | cytosol | 1.8.5.3 | EC2848050_RS04930 and EC2848050_RS04925 and EC2848050_RS04920 | -
DMSORmqpp: Dimethyl sulfoxide reductase (Menaquinol), periplasmatic | Dimethyl sulfoxide [periplasm] + Menaquinol 8 [cytosol] -> Dimethyl sulfide [periplasm] + H2O [periplasm] + Menaquinone 8 [cytosol] | several | - | - | -
NO2rPmqpp: Ammonia-forming cytochrome c nitrite reductase, periplasmic (Menaquinol), periplasmatic | 2 H+ [periplasm] + 3 Menaquinol 8 [cytosol] + Nitrite [periplasm] -> 2 H2O [periplasm] + 3 Menaquinone 8 [cytosol] + Ammonium [periplasm] | several | - | - | -
NO3R2pp: Nitrate reductase (Menaquinol-8), periplasmatic | 2 H+ [cytosol] + Menaquinol 8 [cytosol] + Nitrate [cytosol] -> H2O [cytosol] + 2 H+ [periplasm] + Menaquinone 8 [cytosol] + Nitrite [cytosol] | several | - | - | -
NTRIR2x: nitrite Reductase (NADH) | 5 H+ + 3 NADH + Nitrite -> 2 H2O + 3 NAD+ + Ammonium | cytosol | 1.7.1.15 | 1116127.3.3660_49.peg | -
NTRIR2y: Nitrite reductase (NADP) | 5 H+ + 3 NADPH + Nitrite -> 2 H2O + 3 NADP+ + Ammonium | cytosol | 1.7.1.4 | 1116127.3.3660_49.peg | -
NTRIR5: Cytochrome c nitrite reductase | 6 Ferricytochrome c + 2 H2O + Ammonium <-> 6 Ferrocytochrome C + 8 H+ + Nitrite | cytosol | 1.7.2.2 | EC2848050_RS22550 | -
NO3rPmqpp: Respiratory nitrate reductase, periplasmic (Menaquinol), periplasmatic | Menaquinol 8 [cytosol] + Nitrate [periplasm] -> H2O [periplasm] + Menaquinone 8 [cytosol] + Nitrite [periplasm] | several | - | - | -
NO2rPuqpp: Ammonia-forming cytochrome c nitrite reductase, periplasmic (Ubiquinol), periplasmatic | 2 H+ [periplasm] + Nitrite [periplasm] + 3 Ubiquinol-8 [cytosol] -> 2 H2O [periplasm] + Ammonium [periplasm] + 3 Ubiquinone-8 [cytosol] | several | - | - | -
TMAOR1: Trimethylamine N-oxide reductase (menaquinol 8) | H+ + Menaquinol 8 + Trimethylamine N-oxide -> H2O + Menaquinone 8 + trimethylamine | cytosol | 1.6.6.9 | EC2848050_RS04930 and EC2848050_RS04925 and EC2848050_RS04920 | -
TMAOR1epp: Trimethylamine N-oxide reductase menaquinol 8 (extracellular) irreversible, periplasmatic | H+ [periplasm] + Menaquinol 8 [cytosol] + Trimethylamine N-oxide [periplasm] -> H2O [periplasm] + Menaquinone 8 [cytosol] + trimethylamine [periplasm] | several | - | - | -
TMAOR2epp: Trimethylamine N-oxide reductase demethylmenaquinol 8 (extracellular), periplasmatic | 2-Demethylmenaquinol 8 [cytosol] + H+ [periplasm] + Trimethylamine N-oxide [periplasm] <-> 2-Demethylmenaquinone 8 [cytosol] + H2O [periplasm] + trimethylamine [periplasm] | several | - | - | -
HYD3: Hydrogenase (Demethylmenaquinone-8: 2 protons) | 2-Demethylmenaquinone 8 + Hydrogen -> 2-Demethylmenaquinol 8 | cytosol | 1.12.99.6 | (EC2848050_RS05335 or EC2848050_RS16965) and (EC2848050_RS05330 or EC2848050_RS16980) | -
DMSOR2: Dimethyl sulfoxide reductase (Demethylmenaquinol 8) | 2-Demethylmenaquinol 8 + Dimethyl sulfoxide -> 2-Demethylmenaquinone 8 + Dimethyl sulfide + H2O | cytosol | 1.8.5.3 | EC2848050_RS04925 and EC2848050_RS04930 and EC2848050_RS04920 | -
NADH9: NADH dehydrogenase (demethylmenaquinone-8 & 0 protons) | 2-Demethylmenaquinone 8 + H+ + NADH -> 2-Demethylmenaquinol 8 + NAD+ | cytosol | 1.6.5.3 | EC2848050_RS06160 or WP_000211045.1 or WP_001716872.1 | -
DMSORdmqpp: Dimethyl sulfoxide reductase (2-demethylmenaquinone), periplasmatic | 2-Demethylmenaquinol 8 [cytosol] + Dimethyl sulfoxide [periplasm] -> 2-Demethylmenaquinone 8 [cytosol] + Dimethyl sulfide [periplasm] + H2O [periplasm] | several | - | - | -
TMAOR2: Trimethylamine N-oxide reductase (demethylmenaquinol 8) | 2-Demethylmenaquinol 8 + H+ + Trimethylamine N-oxide -> 2-Demethylmenaquinone 8 + H2O + trimethylamine | cytosol | 1.6.6.9 | EC2848050_RS04930 and EC2848050_RS04925 and EC2848050_RS04920 | -
NADH5: NADH dehydrogenase (ubiquinone-8 ) | H+ + NADH + Ubiquinone-8 -> NAD+ + Ubiquinol-8 | cytosol | 1.6.5.3 | EC2848050_RS06160 or WP_000211045.1 or WP_001716872.1 | -
NADH6pp: NADH dehydrogenase (ubiquinone-8 & 3.5 protons), periplasmatic | 4.5 H+ [cytosol] + NADH [cytosol] + Ubiquinone-8 [cytosol] -> 3.5 H+ [periplasm] + NAD+ [cytosol] + Ubiquinol-8 [cytosol] | several | - | - | -
NO3R1pp: Nitrate reductase (Ubiquinol-8), periplasmatic | 2 H+ [cytosol] + Nitrate [cytosol] + Ubiquinol-8 [cytosol] -> H2O [cytosol] + 2 H+ [periplasm] + Nitrite [cytosol] + Ubiquinone-8 [cytosol] | several | - | - | -
NO3rPuqpp: Respiratory nitrate reductase, periplasmic (Ubiquinol), periplasmatic | Nitrate [periplasm] + Ubiquinol-8 [cytosol] -> H2O [periplasm] + Nitrite [periplasm] + Ubiquinone-8 [cytosol] | several | - | - | -
SNG3PQOR: sn-glycerol 3-phosphate:quinone oxidoreductase | Glycerol 3-phosphate + Chinone <-> Dihydroxyacetone phosphate + Hydroquinone | cytosol | - | WP_000448139.1 | -